AGORA2 Salmonella enterica subsp houtenae serovar 16 z4 z32 str RKS3027: Galactose metabolism
Organism: Salmonella enterica subsp houtenae serovar 16 z4 z32 str RKS3027
6 reactions and 9 genes.

- ATP + D-Galactose => ADP + D-galactopyranose 1-phosphate + H+ in the cytosol. Galactokinase (EC 2.7.1.6), encoded by D088_RS1000000975330. MetaNetX MNXR32659.
- D-galactopyranose 1-phosphate + H+ + UTP <=> Diphosphate + UDP-D-galactose(2-) in the cytosol. Galactose-1-Phosphate Uridylyltransferase (EC 2.7.7.10, 2.7.7.64), encoded by D088_RS1000000975335. Rhea 14212; KEGG R00502; MetaNetX MNXR100014.
- UDPglucose <=> UDP-D-galactose(2-) in the cytosol. UDPglucose 4-Epimerase (EC 5.1.3.2), encoded by D088_RS1000000981210 or D088_RS1000000981240 or D088_RS1000000975340. KEGG R00291; MetaNetX MNXR105057.
- D-galactopyranose 1-phosphate + UDPglucose <=> D-Glucose 1-phosphate + UDP-D-galactose(2-) in the cytosol. UDPglucose-Hexose-1-Phosphate Uridylyltransferase (EC 2.7.7.12), no gene assigned. KEGG R00955; MetaNetX MNXR105090.
- D-Glucose 1-phosphate + H+ + UTP <=> Diphosphate + UDPglucose in the cytosol. UTP-Glucose-1-Phosphate Uridylyltransferase (EC 2.7.7.9), encoded by D088_RS1000000981215 or D088_RS1000000979510. MetaNetX MNXR69105.
- D-Tagatose 1,6-biphosphate <=> Dihydroxyacetone phosphate + Glyceraldehyde 3-phosphate in the cytosol. Tagatose-bisphosphate aldolase (EC 4.1.2.40), encoded by D088_RS1000000985880 or D088_RS1000000989275. MetaNetX MNXR51075.

Genes: D088_RS1000000975330, D088_RS1000000975335, D088_RS1000000981215, D088_RS1000000979510, D088_RS1000000985880, D088_RS1000000989275, D088_RS1000000981210, D088_RS1000000981240, D088_RS1000000975340